thioredoxin pathway in Manihot esculenta
Subsystem of Manihot_esculenta_SEED_model (dengxiao01/model_contorl), a genome-scale metabolic model of Manihot esculenta. It holds 3 reactions and 3 genes.
The model file names no subsystems; reactions are grouped by the subsystem or pathway that their identifiers have in BiGG, VMH, KEGG or MetaCyc, so a group may be only a fragment of its pathway.

reaction | equation | compartment | EC | gene rule | PMID
NADPH thioredoxin reductase | NADPH + Ox-Thioredoxin -> NADP + H+ + Red-Thioredoxin | cytosol_0 | 1.8.1.9 | cassava4.1_009444m or cassava4.1_005499m or cassava4.1_005480m | -
NADPH thioredoxin reductase d0 | NADPH + Ox-Thioredoxin -> NADP + H+ + Red-Thioredoxin | stroma_0 | 1.8.1.9 | cassava4.1_009444m or cassava4.1_005499m or cassava4.1_005480m | -
NADPH thioredoxin reductase m0 | NADPH + Ox-Thioredoxin -> NADP + H+ + Red-Thioredoxin | mitochondria_0 | 1.8.1.9 | cassava4.1_009444m or cassava4.1_005499m or cassava4.1_005480m | -